Pentose phosphate pathway in Chlamydia trachomatis IU824
Subsystem of Path2Models BMID000000142245, a genome-scale metabolic model of Chlamydia trachomatis IU824. It holds 15 reactions and 19 genes.
The model assigns no subsystems; reactions are grouped by the KEGG pathway of their KEGG reaction, so a group may be only a fragment of its pathway. Arrows are two-way because the pipeline did not curate directions.

reaction | equation | compartment | EC | gene rule | PMID
ATP:D-fructose-6-phosphate 1-phosphotransferase | H(+) + D-fructofuranose 1,6-bisphosphate(4-) + ADP ⇌ ATP + beta-D-fructofuranose 6-phosphate(2-) | intracellular | 2.7.1.11 | BN197_2041 | -
alpha-D-Glucose 6-phosphate ketol-isomerase | beta-D-fructofuranose 6-phosphate(2-) ⇌ alpha-D-glucose 6-phosphate(2-) | intracellular | 5.3.1.9 | BN197_3811 or MetaCyc_GJU4_399_MONOMER | -
alpha-D-Glucose 6-phosphate ketol-isomerase | alpha-D-glucose 6-phosphate(2-) ⇌ beta-D-glucose 6-phosphate(2-) | intracellular | 5.1.3.15, 5.3.1.9 | BN197_3811 | -
D-glucose-6-phosphate:NADP+ 1-oxidoreductase | H(+) + 6-O-phosphono-D-glucono-1,5-lactone + NADPH ⇌ NADP(+) + beta-D-glucose 6-phosphate(2-) | intracellular | 1.1.1.49 | BN197_1841 or MetaCyc_GJU4_194_MONOMER | -
6-phospho-D-gluconate:NADP+ 2-oxidoreductase (decarboxylating) | CO(2) + D-ribulose 5-phosphate(2-) + NADPH ⇌ 6-phosphonatooxy-D-gluconate + NADP(+) | intracellular | 1.1.1.-, 1.1.1.44 | BN197_0641 or MetaCyc_GJU4_67_MONOMER | -
6-Phospho-D-glucono-1,5-lactone lactonohydrolase | H2O + 6-O-phosphono-D-glucono-1,5-lactone ⇌ H(+) + 6-phosphonatooxy-D-gluconate | intracellular | 3.1.1.31 | BN197_1851 or MetaCyc_GJU4_195_MONOMER | -
D-glyceraldehyde 3-phosphate:NADP+ oxidoreductase | H2O + NADP(+) + D-glyceraldehyde 3-phosphate ⇌ 2 H(+) + 3-phospho-D-glycerate + NADPH | intracellular | 1.2.1.9 | MetaCyc_GJU4_536_MONOMER | -
D-Fructose 6-phosphate:D-glyceraldehyde-3-phosphate glycolaldehyde transferase | D-xylulose 5-phosphate(2-) + D-erythrose 4-phosphate(2-) ⇌ D-glyceraldehyde 3-phosphate + beta-D-fructofuranose 6-phosphate(2-) | intracellular | 2.2.1.1 | BN197_7601 or MetaCyc_GJU4_798_MONOMER | -
Sedoheptulose-7-phosphate:D-glyceraldehyde-3-phosphate glycolaldehyde transferase | sedoheptulose 7-phosphate(2-) + D-glyceraldehyde 3-phosphate ⇌ D-xylulose 5-phosphate(2-) + D-ribose 5-phosphate | intracellular | 2.2.1.1 | BN197_7601 or MetaCyc_GJU4_798_MONOMER | -
D-ribose-5-phosphate aldose-ketose-isomerase | D-ribulose 5-phosphate(2-) ⇌ D-ribose 5-phosphate | intracellular | 5.3.1.20, 5.3.1.6 | BN197_2121 or MetaCyc_GJU4_224_MONOMER | -
D-Ribulose-5-phosphate 3-epimerase | D-xylulose 5-phosphate(2-) ⇌ D-ribulose 5-phosphate(2-) | intracellular | 5.1.3.1 | BN197_1221 or MetaCyc_GJU4_125_MONOMER | -
sedoheptulose-7-phosphate:D-glyceraldehyde-3-phosphate glyceronetransferase | D-erythrose 4-phosphate(2-) + beta-D-fructofuranose 6-phosphate(2-) ⇌ sedoheptulose 7-phosphate(2-) + D-glyceraldehyde 3-phosphate | intracellular | 2.2.1.2 | BN197_3131 or MetaCyc_GJU4_327_MONOMER | -
D-fructose-1,6-bisphosphate D-glyceraldehyde-3-phosphate-lyase (glycerone-phosphate-forming) | D-fructofuranose 1,6-bisphosphate(4-) ⇌ D-glyceraldehyde 3-phosphate + glycerone phosphate | intracellular | 4.1.2.13 | MetaCyc_GJU4_226_MONOMER | -
D-Fructose-1,6-bisphosphate 1-phosphohydrolase | H2O + D-fructofuranose 1,6-bisphosphate(4-) ⇌ beta-D-fructofuranose 6-phosphate(2-) + phosphate | intracellular | 3.1.3.11 | BN197_2041 | -
ADP:D-fructose-6-phosphate 1-phosphotransferase | H(+) + AMP + D-fructofuranose 1,6-bisphosphate(4-) ⇌ ADP + beta-D-fructofuranose 6-phosphate(2-) | intracellular | 2.7.1.146 | BN197_2041 | -